# Biosynthesis of cofactors - Kroppenstedtia eburnea (part 2 of 2)
KEGG pathway keb01240
Organism: Kroppenstedtia eburnea (Prokaryotes > Bacteria > Bacilli > Kroppenstedtia)
Genes are placed on KEGG's reference pathway by orthology. The organism may not use every step.

## Pimeloyl-ACP biosynthesis, BioC-BioH pathway, malonyl-ACP => pimeloyl-ACP (module M00572, partly present)
(9) Enoylpimeloyl-[acp] methyl ester => Pimeloyl-[acyl-carrier protein] methyl ester. Enoylpimeloyl-[acp] methyl ester + NADPH + H+ <=> Pimeloyl-[acyl-carrier protein] methyl ester + NADP+ (R10122, EC 1.3.1.10). Catalysed by enoyl-[acyl-carrier protein] reductase I: fabI.
(10) Pimeloyl-[acyl-carrier protein] methyl ester => Pimeloyl-[acyl-carrier protein]. Reaction R09725. No gene is listed for this step.

## Riboflavin biosynthesis, plants and bacteria, GTP => riboflavin/FMN/FAD (module M00125, partly present)
(1) GTP => 2,5-Diamino-6-(5-phospho-D-ribosylamino)pyrimidin-4(3H)-one. GTP + 4 H2O <=> Formate + 2,5-Diamino-6-(5-phospho-D-ribosylamino)pyrimidin-4(3H)-one + 2 Orthophosphate (R00425, EC 3.5.4.25). Catalysed by 3,4-dihydroxy 2-butanone 4-phosphate synthase / GTP cyclohydrolase II: GXN75_08350.
(2) 2,5-Diamino-6-(5-phospho-D-ribosylamino)pyrimidin-4(3H)-one => 5-Amino-6-(5'-phosphoribosylamino)uracil. 2,5-Diamino-6-(5-phospho-D-ribosylamino)pyrimidin-4(3H)-one + H2O <=> 5-Amino-6-(5'-phosphoribosylamino)uracil + Ammonia (R03459, EC 3.5.4.26). Catalysed by diaminohydroxyphosphoribosylaminopyrimidine deaminase / 5-amino-6-(5-phosphoribosylamino)uracil reductase: ribD (GXN75_08340).
(3) 5-Amino-6-(5'-phosphoribosylamino)uracil => 5-Amino-6-(5'-phospho-D-ribitylamino)uracil. 5-Amino-6-(5'-phospho-D-ribitylamino)uracil + NADP+ <=> 5-Amino-6-(5'-phosphoribosylamino)uracil + NADPH + H+ (R03458, EC 1.1.1.193). Catalysed by diaminohydroxyphosphoribosylaminopyrimidine deaminase / 5-amino-6-(5-phosphoribosylamino)uracil reductase: ribD.
(4) 5-Amino-6-(5'-phospho-D-ribitylamino)uracil => 5-Amino-6-(1-D-ribitylamino)uracil. Reaction R07280. No gene is listed for this step.
(5) New starting compound: D-Ribulose 5-phosphate => L-3,4-Dihydroxybutan-2-one 4-phosphate. D-Ribulose 5-phosphate <=> L-3,4-Dihydroxybutan-2-one 4-phosphate + Formate (R07281, EC 4.1.99.12). Catalysed by 3,4-dihydroxy 2-butanone 4-phosphate synthase / GTP cyclohydrolase II: GXN75_08350.
(6) 5-Amino-6-(1-D-ribitylamino)uracil + L-3,4-Dihydroxybutan-2-one 4-phosphate => 6,7-Dimethyl-8-(D-ribityl)lumazine. 5-Amino-6-(1-D-ribitylamino)uracil + L-3,4-Dihydroxybutan-2-one 4-phosphate <=> 6,7-Dimethyl-8-(D-ribityl)lumazine + 2 H2O + Orthophosphate (R04457, EC 2.5.1.78). Catalysed by 6,7-dimethyl-8-ribityllumazine synthase: GXN75_08355.
(7) 6,7-Dimethyl-8-(D-ribityl)lumazine => Riboflavin. 2 6,7-Dimethyl-8-(D-ribityl)lumazine <=> Riboflavin + 5-Amino-6-(1-D-ribitylamino)uracil (R00066, EC 2.5.1.9). Catalysed by riboflavin synthase: GXN75_08345.
(8) Riboflavin => FMN. ATP + Riboflavin <=> ADP + FMN (R00549, EC 2.7.1.26). Catalysed by riboflavin kinase / FMN adenylyltransferase: GXN75_09595.
(9) FMN => FAD. ATP + FMN <=> Diphosphate + FAD (R00161, EC 2.7.7.2). Catalysed by riboflavin kinase / FMN adenylyltransferase: GXN75_09595.

## Heme biosynthesis, bacteria, glutamyl-tRNA => coproporphyrin III => heme (module M00926, partly present)
(1) L-Glutamyl-tRNA(Glu) => (S)-4-Amino-5-oxopentanoate. Reaction R04109 (GXN75_07115), as in step 2 of module M00121.
(2) (S)-4-Amino-5-oxopentanoate => 5-Aminolevulinate. Reaction R02272 (hemL, GXN75_12710, GXN75_15130), as in step 3 of module M00121.
(3) 5-Aminolevulinate => Porphobilinogen. Reaction R00036 (hemB), as in step 4 of module M00121.
(4) Porphobilinogen => Hydroxymethylbilane. Reaction R00084 (hemC), as in step 5 of module M00121.
(5) Hydroxymethylbilane => Uroporphyrinogen III. Reaction R03165 (GXN75_07130), as in step 6 of module M00121.
(6) Uroporphyrinogen III => Coproporphyrinogen III. Reaction R03197 (hemE), as in step 7 of module M00121.
(7) Coproporphyrinogen III => Coproporphyrin III. Coproporphyrinogen III + 3 Oxygen <=> Coproporphyrin III + 3 Hydrogen peroxide (R04178, EC 1.3.3.15). Catalysed by protoporphyrinogen/coproporphyrinogen III oxidase: hemY.
(8) Coproporphyrin III => Fe-coproporphyrin III. Fe-coproporphyrin III + 2 H+ <=> Coproporphyrin III + Fe2+ (R11329, EC 4.99.1.9). Catalysed by protoporphyrin/coproporphyrin ferrochelatase: hemH.
(9) Fe-coproporphyrin III => Heme. Reaction R11522. No gene is listed for this step.

## Siroheme biosynthesis, glutamyl-tRNA => siroheme (module M00846, partly present)
(1) L-Glutamyl-tRNA(Glu) => (S)-4-Amino-5-oxopentanoate. Reaction R04109 (GXN75_07115), as in step 2 of module M00121.
(2) (S)-4-Amino-5-oxopentanoate => 5-Aminolevulinate. Reaction R02272 (hemL, GXN75_12710, GXN75_15130), as in step 3 of module M00121.
(3) 5-Aminolevulinate => Porphobilinogen. Reaction R00036 (hemB), as in step 4 of module M00121.
(4) Porphobilinogen => Hydroxymethylbilane. Reaction R00084 (hemC), as in step 5 of module M00121.
(5) Hydroxymethylbilane => Uroporphyrinogen III. Reaction R03165 (GXN75_07130), as in step 6 of module M00121.
(6) Uroporphyrinogen III => Precorrin 2. 2 S-Adenosyl-L-methionine + Uroporphyrinogen III <=> 2 S-Adenosyl-L-homocysteine + Precorrin 2 (R03194, EC 2.1.1.107). Catalysed by uroporphyrin-III C-methyltransferase: cobA (GXN75_06230); uroporphyrinogen III methyltransferase / synthase: GXN75_07130.
(7) Precorrin 2 => Sirohydrochlorin. Precorrin 2 + NAD+ <=> Sirohydrochlorin + NADH + H+ (R03947, EC 1.3.1.76). Catalysed by precorrin-2 dehydrogenase: GXN75_06235.
(8) Sirohydrochlorin => Siroheme. Reaction R02864. No gene is listed for this step.

## Thiamine biosynthesis, prokaryotes, AIR (+ DXP/tyrosine) => TMP/TPP (module M00127, partly present)
(1) Sulfur-carrier protein => Adenylyl-[sulfur-carrier protein]. Reaction R07459. No gene is listed for this step.
(2) Adenylyl-[sulfur-carrier protein] => Thiocarboxy-[sulfur-carrier protein]. [Enzyme]-S-sulfanylcysteine + Adenylyl-[sulfur-carrier protein] + Reduced acceptor <=> AMP + Thiocarboxy-[sulfur-carrier protein] + [Enzyme]-cysteine + Acceptor (R07461, EC 2.8.1.4). Catalysed by tRNA uracil 4-sulfurtransferase: thiI (GXN75_11835).
(3) New starting compound: L-Tyrosine => Iminoglycine. Reaction R10246. No gene is listed for this step.
(4) 1-Deoxy-D-xylulose 5-phosphate + Iminoglycine + Thiocarboxy-[sulfur-carrier protein] => 2-[(2R,5Z)-2-Carboxy-4-methylthiazol-5(2H)-ylidene]ethyl phosphate. 1-Deoxy-D-xylulose 5-phosphate + Iminoglycine + Thiocarboxy-[sulfur-carrier protein] <=> 2-[(2R,5Z)-2-Carboxy-4-methylthiazol-5(2H)-ylidene]ethyl phosphate + Sulfur-carrier protein + 2 H2O (R10247, EC 2.8.1.10). Catalysed by thiazole synthase: GXN75_12155.
(5) 2-[(2R,5Z)-2-Carboxy-4-methylthiazol-5(2H)-ylidene]ethyl phosphate <=> 2-(2-Carboxy-4-methylthiazol-5-yl)ethyl phosphate (R09977, EC 5.3.99.10). Catalysed by thiazole tautomerase (transcriptional regulator TenI): GXN75_12165.
(6) New starting compound: Aminoimidazole ribotide => 4-Amino-2-methyl-5-(phosphooxymethyl)pyrimidine. Aminoimidazole ribotide + S-Adenosyl-L-methionine <=> 4-Amino-2-methyl-5-(phosphooxymethyl)pyrimidine + 5'-Deoxyadenosine + L-Methionine + Formate + CO (R03472, EC 4.1.99.17). Catalysed by phosphomethylpyrimidine synthase: thiC (GXN75_03040).
(7) 4-Amino-2-methyl-5-(phosphooxymethyl)pyrimidine => 4-Amino-5-hydroxymethyl-2-methylpyrimidine diphosphate. ATP + 4-Amino-2-methyl-5-(phosphooxymethyl)pyrimidine <=> ADP + 4-Amino-5-hydroxymethyl-2-methylpyrimidine diphosphate (R04509, EC 2.7.4.7). Catalysed by hydroxymethylpyrimidine/phosphomethylpyrimidine kinase: thiD (GXN75_06735).
(8) 4-Amino-5-hydroxymethyl-2-methylpyrimidine diphosphate + 2-(2-Carboxy-4-methylthiazol-5-yl)ethyl phosphate => Thiamin monophosphate. 4-Amino-5-hydroxymethyl-2-methylpyrimidine diphosphate + 2-(2-Carboxy-4-methylthiazol-5-yl)ethyl phosphate <=> Thiamin monophosphate + Diphosphate + CO2 (R10712, EC 2.5.1.3). Catalysed by thiamine-phosphate pyrophosphorylase: GXN75_06730.
(9) Thiamin monophosphate => Thiamin diphosphate. Reaction R00617. No gene is listed for this step.

## De novo pyrimidine biosynthesis, glutamine (+ PRPP) => UMP (module M00051, partly present)
(1) L-Glutamine => Carbamoyl phosphate. 2 ATP + L-Glutamine + HCO3- + H2O <=> 2 ADP + Orthophosphate + L-Glutamate + Carbamoyl phosphate (R00575, EC 6.3.5.5). Catalysed by carbamoyl-phosphate synthase large subunit: carB (GXN75_10980), GXN75_16465; carbamoyl-phosphate synthase small subunit: carA (GXN75_10985), GXN75_16470.
(2) Carbamoyl phosphate => N-Carbamoyl-L-aspartate. Carbamoyl phosphate + L-Aspartate <=> Orthophosphate + N-Carbamoyl-L-aspartate (R01397, EC 2.1.3.2). Catalysed by aspartate carbamoyltransferase catalytic subunit: GXN75_10995.
(3) N-Carbamoyl-L-aspartate => (S)-Dihydroorotate. (S)-Dihydroorotate + H2O <=> N-Carbamoyl-L-aspartate (R01993, EC 3.5.2.3). Catalysed by dihydroorotase: GXN75_10990, GXN75_13065.
(4) (S)-Dihydroorotate => Orotate. (S)-Dihydroorotate + Quinone <=> Orotate + Hydroquinone (R01868, EC 1.3.5.2). Catalysed by dihydroorotate dehydrogenase: GXN75_16295.
(5) Orotate + 5-Phospho-alpha-D-ribose 1-diphosphate => Orotidine 5'-phosphate. Orotidine 5'-phosphate + Diphosphate <=> Orotate + 5-Phospho-alpha-D-ribose 1-diphosphate (R01870, EC 2.4.2.10). Catalysed by orotate phosphoribosyltransferase: GXN75_10970.
(6) Orotidine 5'-phosphate => UMP. Orotidine 5'-phosphate <=> UMP + CO2 (R00965, EC 4.1.1.23). Catalysed by orotidine-5'-phosphate decarboxylase: pyrF (GXN75_10975).

## NAD biosynthesis, tryptophan => quinolinate => NAD (module M00912, partly present)
(1) L-Tryptophan => L-Formylkynurenine. L-Tryptophan + Oxygen <=> L-Formylkynurenine (R00678, EC 1.13.11.11). Catalysed by tryptophan 2,3-dioxygenase: kynA (GXN75_09875).
(2) L-Formylkynurenine => L-Kynurenine. L-Formylkynurenine + H2O <=> Formate + L-Kynurenine (R01959, EC 3.5.1.9). Catalysed by arylformamidase: kynB (GXN75_09865).
(3) L-Kynurenine => 3-Hydroxy-L-kynurenine. Reaction R01960. No gene is listed for this step.
(4) 3-Hydroxy-L-kynurenine => 3-Hydroxyanthranilate. 3-Hydroxy-L-kynurenine + H2O <=> 3-Hydroxyanthranilate + L-Alanine (R02668, EC 3.7.1.3). Catalysed by kynureninase: kynU (GXN75_09870).
(5) 3-Hydroxyanthranilate => 2-Amino-3-carboxymuconate semialdehyde. Reaction R02665. No gene is listed for this step.
(6) 2-Amino-3-carboxymuconate semialdehyde => Quinolinate. Quinolinate + H2O <=> 2-Amino-3-carboxymuconate semialdehyde (R04293). Non-enzymatic.
(7) Quinolinate => Nicotinate D-ribonucleotide. Nicotinate D-ribonucleotide + Diphosphate + CO2 <=> Quinolinate + 5-Phospho-alpha-D-ribose 1-diphosphate (R03348, EC 2.4.2.19). Catalysed by nicotinate-nucleotide pyrophosphorylase (carboxylating): nadC (GXN75_14860).
(8) Nicotinate D-ribonucleotide => Deamino-NAD+. ATP + Nicotinate D-ribonucleotide <=> Diphosphate + Deamino-NAD+ (R03005, EC 2.7.7.18). Catalysed by nicotinate-nucleotide adenylyltransferase: GXN75_12735.
(9) Deamino-NAD+ => NAD+. ATP + Deamino-NAD+ + Ammonia <=> AMP + Diphosphate + NAD+ (R00189, EC 6.3.1.5). Catalysed by NAD+ synthase: nadE (GXN75_01870).

## Further reactions
  Sirohydrochlorin => Cobalt-sirohydrochlorin. Sirohydrochlorin + Cobalt ion <=> Cobalt-sirohydrochlorin + 2 H+ (R05807, EC 4.99.1.3). Catalysed by sirohydrochlorin cobaltochelatase: GXN75_06190.
  Cobyrinate => Cob(II)yrinate a,c diamide. Cobyrinate + 2 L-Glutamine + 2 ATP + 2 H2O <=> Cob(II)yrinate a,c diamide + 2 L-Glutamate + 2 ADP + 2 Orthophosphate (R05815, EC 6.3.5.11). Catalysed by cobyrinic acid a,c-diamide synthase: GXN75_06125.
  Hydrogenobyrinate => Hydrogenobyrinate a,c diamide. Hydrogenobyrinate + 2 L-Glutamine + 2 ATP + 2 H2O <=> Hydrogenobyrinate a,c diamide + 2 Orthophosphate + 2 L-Glutamate + 2 ADP (R05224, EC 6.3.5.9). Catalysed by cobyrinic acid a,c-diamide synthase: GXN75_06125.
  2-Methoxy-6-all-trans-polyprenyl-1,4-benzoquinol => 5-Methoxy-2-methyl-3-(all-trans-polyprenyl)benzene-1,4-diol. S-Adenosyl-L-methionine + 2-Methoxy-6-all-trans-polyprenyl-1,4-benzoquinol <=> S-Adenosyl-L-homocysteine + 5-Methoxy-2-methyl-3-(all-trans-polyprenyl)benzene-1,4-diol (R09737, EC 2.1.1.201). Catalysed by demethylmenaquinone methyltransferase / 2-methoxy-6-polyprenyl-1,4-benzoquinol methylase: GXN75_08605.
  Thiamin monophosphate => Thiamine. Thiamin monophosphate + H2O <=> Thiamine + Orthophosphate (R02135, EC 3.1.3.1). Catalysed by alkaline phosphatase: GXN75_04455, GXN75_11445, GXN75_15770.
  Thiamine => Thiamin diphosphate. ATP + Thiamine <=> AMP + Thiamin diphosphate (R00619, EC 2.7.6.2). Catalysed by thiamine pyrophosphokinase: GXN75_10695.
  Phosphoenolpyruvate => (2R)-O-Phospho-3-sulfolactate. (2R)-O-Phospho-3-sulfolactate <=> Sulfite + Phosphoenolpyruvate (R07476, EC 4.4.1.19). Catalysed by phosphosulfolactate synthase: GXN75_07905.
  (2R)-O-Phospho-3-sulfolactate => (2R)-3-Sulfolactate. (2R)-O-Phospho-3-sulfolactate + H2O <=> (2R)-3-Sulfolactate + Orthophosphate (R05789, EC 3.1.3.71). Catalysed by 2-phosphosulfolactate phosphatase: GXN75_07900.
  Iminoaspartate => Quinolinate. Quinolinate + 2 H2O + Orthophosphate <=> Iminoaspartate + Glycerone phosphate (R04292, EC 2.5.1.72). Catalysed by quinolinate synthase: nadA (GXN75_14855).
  3-Aminopropanal => beta-Alanine. 3-Aminopropanal + NAD+ + H2O <=> beta-Alanine + NADH + H+ (R00904, EC 1.2.1.3). Catalysed by aldehyde dehydrogenase (NAD+): GXN75_05220.
  [Lipoyl-carrier protein E2]-N6-octanoyl-L-lysine => Enzyme N6-(dihydrolipoyl)lysine. [Lipoyl-carrier protein E2]-N6-octanoyl-L-lysine + [Fe-S] cluster scaffold protein carrying a [4Fe-4S]2+ cluster + 2 S-Adenosyl-L-methionine + 2 Reduced [2Fe-2S] ferredoxin + 8 H+ <=> Enzyme N6-(dihydrolipoyl)lysine + [Fe-S] cluster scaffold protein + 2 Hydrogen sulfide + 4 Fe2+ + 2 L-Methionine + 2 5'-Deoxyadenosine + 2 Oxidized [2Fe-2S] ferredoxin (R12423, EC 2.8.1.8). Catalysed by lipoyl synthase: lipA.
  D-Ribose 5-phosphate + D-Glyceraldehyde 3-phosphate + L-Glutamine => Pyridoxal phosphate. D-Ribose 5-phosphate + D-Glyceraldehyde 3-phosphate + L-Glutamine <=> Pyridoxal phosphate + L-Glutamate + 3 H2O + Orthophosphate (R10089, EC 4.3.3.6). Catalysed by pyridoxal 5'-phosphate synthase pdxS subunit: pdxS (GXN75_00055).
  Phylloquinone => Phylloquinol. Phylloquinone + NADH + H+ <=> Phylloquinol + NAD+ (R03816, EC 1.6.5.2). Catalysed by NAD(P)H dehydrogenase (quinone): wrbA (GXN75_08875).
  Heme => Heme O. Heme + H2O + trans,trans-Farnesyl diphosphate <=> Heme O + Diphosphate (R07411, EC 2.5.1.141). Catalysed by heme o synthase: cyoE (GXN75_15185), GXN75_15215.
  Heme O => Heme A. Heme O + H2O + 2 Acceptor <=> Heme A + 2 Reduced acceptor (R07412, EC 1.17.99.9). Catalysed by heme a synthase: GXN75_08335.
  GTP => 7,8-Dihydroneopterin 3'-triphosphate. GTP + H2O <=> 7,8-Dihydroneopterin 3'-triphosphate + Formate (R00424, EC 3.5.4.16). Catalysed by GTP cyclohydrolase IA: folE.
  7,8-Dihydroneopterin 3'-triphosphate => 6-Pyruvoyltetrahydropterin. 7,8-Dihydroneopterin 3'-triphosphate <=> 6-Pyruvoyltetrahydropterin + Triphosphate (R04286, EC 4.2.3.12). Catalysed by 6-pyruvoyltetrahydropterin/6-carboxytetrahydropterin synthase: queD (GXN75_11890).
  4-Methyl-5-(2-phosphooxyethyl)thiazole + 4-Amino-5-hydroxymethyl-2-methylpyrimidine diphosphate => Thiamin monophosphate. 4-Amino-5-hydroxymethyl-2-methylpyrimidine diphosphate + 4-Methyl-5-(2-phosphooxyethyl)thiazole <=> Diphosphate + Thiamin monophosphate (R03223, EC 2.5.1.3). Catalysed by thiamine-phosphate pyrophosphorylase: GXN75_06730.
  Menaquinone => Menaquinol. Menaquinone + H+ + NADH <=> Menaquinol + NAD+ (R02964, EC 1.6.5.2). Catalysed by NAD(P)H dehydrogenase (quinone): wrbA.
  NAD+ => NADP+. ATP + NAD+ <=> ADP + NADP+ (R00104, EC 2.7.1.23). Catalysed by NAD+ kinase: GXN75_08035.
  Dihydrofolate <=> Folate. Dihydrofolate + NAD+ <=> Folate + NADH + H+ (R02235, EC 1.5.1.3). Catalysed by dihydrofolate reductase: GXN75_13305.
  Folate => Tetrahydrofolate. Tetrahydrofolate + 2 NAD+ <=> Folate + 2 NADH + 2 H+ (R00937, EC 1.5.1.3). Catalysed by dihydrofolate reductase: GXN75_13305.
  Tetrahydrofolate <=> THF-L-glutamate. ATP + Tetrahydrofolate + L-Glutamate <=> ADP + Orthophosphate + THF-L-glutamate (R00942, EC 6.3.2.17). Catalysed by dihydrofolate synthase / folylpolyglutamate synthase: GXN75_07170.
  Folate => Tetrahydrofolate. Tetrahydrofolate + 2 NADP+ <=> Folate + 2 NADPH + 2 H+ (R00940, EC 1.5.1.3). Catalysed by dihydrofolate reductase: GXN75_13305.
  Dihydrofolate <=> Folate. Dihydrofolate + NADP+ <=> Folate + NADPH + H+ (R02236, EC 1.5.1.3). Catalysed by dihydrofolate reductase: GXN75_13305.
  Thiamine => 5-(2-Hydroxyethyl)-4-methylthiazole + 4-Amino-5-hydroxymethyl-2-methylpyrimidine. Thiamine + H2O <=> 4-Amino-5-hydroxymethyl-2-methylpyrimidine + 5-(2-Hydroxyethyl)-4-methylthiazole + H+ (R02133, EC 3.5.99.2). Catalysed by thiaminase (transcriptional activator TenA): tenA (GXN75_05655).
  4-Amino-5-hydroxymethyl-2-methylpyrimidine => 4-Amino-2-methyl-5-(phosphooxymethyl)pyrimidine. ATP + 4-Amino-5-hydroxymethyl-2-methylpyrimidine <=> ADP + 4-Amino-2-methyl-5-(phosphooxymethyl)pyrimidine (R03471, EC 2.7.1.49). Catalysed by hydroxymethylpyrimidine/phosphomethylpyrimidine kinase: thiD.
  5-(2-Hydroxyethyl)-4-methylthiazole => 4-Methyl-5-(2-phosphooxyethyl)thiazole. ATP + 5-(2-Hydroxyethyl)-4-methylthiazole <=> ADP + 4-Methyl-5-(2-phosphooxyethyl)thiazole (R04448, EC 2.7.1.50). Catalysed by hydroxyethylthiazole kinase: thiM (GXN75_12715).
  Enzyme N6-(dihydrolipoyl)lysine <=> Enzyme N6-(lipoyl)lysine. Enzyme N6-(dihydrolipoyl)lysine + NAD+ <=> Enzyme N6-(lipoyl)lysine + NADH + H+ (R07618, EC 1.8.1.4). Catalysed by dihydrolipoyl dehydrogenase: lpdA (GXN75_02800), lpdA (GXN75_08100).
  Pyridoxal <=> Pyridoxal phosphate. ATP + Pyridoxal <=> ADP + Pyridoxal phosphate (R00174, EC 2.7.1.35). Catalysed by pyridoxine kinase: pdxK (GXN75_03120).
  L-Methionine => S-Adenosyl-L-methionine. Orthophosphate + Diphosphate + S-Adenosyl-L-methionine <=> ATP + L-Methionine + H2O (R00177, EC 2.5.1.6). Catalysed by S-adenosylmethionine synthetase: GXN75_16625.
  Nicotinate => Nicotinate D-ribonucleotide. Nicotinate D-ribonucleotide + Diphosphate + ADP + Orthophosphate <=> Nicotinate + 5-Phospho-alpha-D-ribose 1-diphosphate + ATP + H2O + H+ (R01724, EC 6.3.4.21). Catalysed by nicotinate phosphoribosyltransferase: GXN75_03845.
  Cob(I)alamin => Cobamide coenzyme. ATP + Cob(I)alamin <=> Triphosphate + Cobamide coenzyme (R01492, EC 2.5.1.17). Catalysed by cob(I)alamin adenosyltransferase: GXN75_02700.
  Pyridoxine <=> Pyridoxine phosphate. ATP + Pyridoxine <=> ADP + Pyridoxine phosphate (R01909, EC 2.7.1.35). Catalysed by pyridoxine kinase: pdxK.
  3-(4-Hydroxyphenyl)pyruvate => Homogentisate. 3-(4-Hydroxyphenyl)pyruvate + Oxygen <=> Homogentisate + CO2 (R02521, EC 1.13.11.27). Catalysed by 4-hydroxyphenylpyruvate dioxygenase: hppD (GXN75_12250).
  L-Cysteine => [Enzyme]-S-sulfanylcysteine. [Enzyme]-cysteine + L-Cysteine <=> [Enzyme]-S-sulfanylcysteine + L-Alanine (R07460, EC 2.8.1.7). Catalysed by cysteine desulfurase: GXN75_11840, GXN75_13425, GXN75_14870.
  Octanoic acid => [Lipoyl-carrier protein E2]-N6-octanoyl-L-lysine. ATP + Octanoic acid + Lipoyl-carrier protein E2 <=> [Lipoyl-carrier protein E2]-N6-octanoyl-L-lysine + AMP + Diphosphate (R12429, EC 6.3.1.20). Catalysed by lipoate---protein ligase: GXN75_05530.
  7,8-Dihydrobiopterin => Tetrahydrobiopterin. Tetrahydrobiopterin + NADP+ <=> 7,8-Dihydrobiopterin + NADPH + H+ (R11765, EC 1.5.1.3). Catalysed by dihydrofolate reductase: GXN75_13305.
  THF-polyglutamate <=> THF-polyglutamate. ATP + THF-polyglutamate(n) + L-Glutamate <=> ADP + Orthophosphate + THF-polyglutamate(n+1) (R04241, EC 6.3.2.17). Catalysed by dihydrofolate synthase / folylpolyglutamate synthase: GXN75_07170.

## Modules complete in this genome
  Tetrahydrofolate biosynthesis, GTP => THF (M00126)
  Adenine ribonucleotide biosynthesis, IMP => ADP,ATP (M00049)
  Pyrimidine ribonucleotide biosynthesis, UMP => UDP/UTP,CDP/CTP (M00052)
  C1-unit interconversion, prokaryotes (M00140)
  Menaquinone biosynthesis, chorismate (+ polyprenyl-PP) => menaquinol (M00116)
  Pantothenate biosynthesis, valine/L-aspartate => pantothenate (M00119)
  Coenzyme A biosynthesis, pantothenate => CoA (M00120)
  Lipoic acid biosynthesis, animals and bacteria, octanoyl-ACP => dihydrolipoyl-H => dihydrolipoyl-E2 (M00883)
  Molybdenum cofactor biosynthesis, GTP => molybdenum cofactor (M00880)
